Pyrimidine metabolism in Streptococcus intermedius
Subsystem of 1338.85 (emmamglass/Bacterial_Pathogens_GENRE_Database), a genome-scale metabolic model of Streptococcus intermedius. It holds 71 reactions and 75 genes.
The model file names no subsystems; reactions are grouped by the subsystem or pathway that their identifiers have in BiGG, VMH, KEGG or MetaCyc, so a group may be only a fragment of its pathway.
The model names genes by KEGG entries, such as sie:SCIM_1329. These are probably homologs, not this organism's own genes.

1. UTP:RNA uridylyltransferase, EC 2.7.7.48, 2.7.7.52, 2.7.7.6
   PPi → UTP  (cytosol)
   Genes: sie:SCIM_1329 or sie:SCIM_1505 or sie:SCIM_1529 or sie:SCIM_0368 or coo:CCU_27490 or sib:SIR_1678

2. ATP:UDP phosphotransferase, EC 2.7.4.6
   ATP + UDP ⇌ ADP + UTP  (cytosol)
   Genes: sie:SCIM_0728

3. UTP:cytidine 5'-phosphotransferase, EC 2.7.1.48
   UTP + Cytidine ⇌ UDP + CMP + H+  (cytosol)
   Genes: sie:SCIM_0984 or sib:SIR_1761

4. UTP:uridine 5'-phosphotransferase, EC 2.7.1.48
   UTP + Uridine ⇌ UDP + H+ + UMP  (cytosol)
   Genes: sie:SCIM_0984 or sib:SIR_1761

5. ITP:uridine 5'-phosphotransferase, EC 2.7.1.48
   ITP + Uridine ⇌ UMP + H+ + IDP  (cytosol)
   Genes: sie:SCIM_0984 or sib:SIR_1761

6. ITP:cytidine 5'-phosphotransferase, EC 2.7.1.48
   ITP + Cytidine ⇌ CMP + H+ + IDP  (cytosol)
   Genes: sie:SCIM_0984 or sib:SIR_1761

7. dUTP:uridine 5'-phosphotransferase, EC 2.7.1.48
   Uridine + dUTP ⇌ H+ + UMP + dUDP  (cytosol)
   Genes: sie:SCIM_0984 or sib:SIR_1761

8. dGTP:uridine 5'-phosphotransferase, EC 2.7.1.48
   dGTP + Uridine ⇌ H+ + UMP + dGDP  (cytosol)
   Genes: sie:SCIM_0984 or sib:SIR_1761

9. GTP:uridine 5'-phosphotransferase, EC 2.7.1.48
   GTP + Uridine ⇌ GDP + H+ + UMP  (cytosol)
   Genes: sie:SCIM_0984 or sib:SIR_1761

10. dCTP:uridine 5'-phosphotransferase, EC 2.7.1.48
   Uridine + dCTP ⇌ H+ + UMP + dCDP  (cytosol)
   Genes: sie:SCIM_0984 or sib:SIR_1761

11. dTTP:uridine 5'-phosphotransferase, EC 2.7.1.48
   Uridine + TTP ⇌ H+ + UMP + dTDP  (cytosol)
   Genes: sie:SCIM_0984 or sib:SIR_1761

12. ATP:uridine 5'-phosphotransferase, EC 2.7.1.48
   ATP + Uridine ⇌ ADP + H+ + UMP  (cytosol)
   Genes: sie:SCIM_0984 or sib:SIR_1761

13. dATP:uridine 5'-phosphotransferase, EC 2.7.1.48
   dATP + Uridine ⇌ H+ + UMP + dADP  (cytosol)
   Genes: sie:SCIM_0984 or sib:SIR_1761

14. Rxnqt-4150, EC 3.1.3.5
   H2O + UMP → Phosphate + Uridine  (cytosol)
   Genes: siu:SII_1827 or bcir:C2I06_22655

15. Uridine:Phosphate Alpha-D-Ribosyltransferase, EC 2.4.2.2, 2.4.2.3
   Uridine + Phosphate ⇌ Ribose 1-phosphate + Uracil  (cytosol)
   Genes: sib:SIR_0852 or spoa:EQM13_03920

16. deoxyuridine:orthophosphate 2-deoxy-D-ribosyltransferase, EC 2.4.2.1, 2.4.2.23, 2.4.2.3
   Deoxyuridine + Phosphate ⇌ Uracil + deoxyribose-1-phosphate  (cytosol)
   Genes: sib:SIR_0852 or sie:SCIM_0610 or ssa:SSA_2046 or siu:SII_1038 or spoa:EQM13_03920

17. UMP diphosphorylase, EC 2.4.2.9
   PRPP + Uracil → PPi + H+ + UMP  (cytosol)
   Genes: sie:SCIM_0434 or sie:SCIM_0775

18. Ump Kinase, EC 2.7.4.14, 2.7.4.22, 2.7.4.4
   ATP + H+ + UMP ⇌ ADP + UDP  (cytosol)
   Genes: sie:SCIM_0992 or sie:SCIM_0489

19. Thymidine:Phosphate Deoxy-Alpha-D-Ribosyltransferase, EC 2.4.2.2, 2.4.2.4
   Thymidine + Phosphate ⇌ deoxyribose-1-phosphate + Thymine  (cytosol)
   Genes: sib:SIR_0852

20. Cytidine:orthophosphate alpha-D-ribosyltransferase, EC 2.4.2.2
   Cytosine + Ribose 1-phosphate → Cytidine + Phosphate  (cytosol)
   Genes: sib:SIR_0852

21. Cytidine Deaminase, EC 3.5.4.5
   H2O + H+ + Cytidine ⇌ NH3 + Uridine  (cytosol)
   Genes: sie:SCIM_0793 or fpr:FP2_09840 or sagp:V193_04415

22. dCTP:cytidine 5'-phosphotransferase, EC 2.7.1.48
   dCTP + Cytidine ⇌ CMP + H+ + dCDP  (cytosol)
   Genes: sie:SCIM_0984 or sib:SIR_1761

23. 2'-Deoxycytidine diphosphate:oxidized-thioredoxin 2'-oxidoreductase, EC 1.17.4.1
   CDP + trdrd ⇌ dCDP + H2O + trdox  (cytosol)
   Genes: rmr:Rmar_0431 or abi:Aboo_1160 or jpo:G7058_09485 or sie:SCIM_0587 or siu:SII_1065

24. Dcdp Phosphotransferase, EC 2.7.4.6
   ATP + dCDP ⇌ dCTP + ADP  (cytosol)
   Genes: sie:SCIM_0728

25. Cytidylate Kinase, EC 2.7.4.14, 2.7.4.25
   ATP + H+ + dCMP ⇌ ADP + dCDP  (cytosol)
   Genes: sie:SCIM_0992

26. Thioredoxin Reductase (Nadph), EC 1.6.4.5, 1.8.1.9
   trdox + NADPH + H+ ⇌ trdrd + NADP  (cytosol)
   Genes: pdq:CL55_00015450 or nom:AAT17_03620 or taci:TDSAC_0959 or tfa:BW733_11380 or sie:SCIM_0350 or hcv:FTV88_2844 or tpr:Tpau_2496 or ccun:CCUN_1331

27. 2'-Deoxyuridine 5'-diphosphate:oxidized-thioredoxin, EC 1.17.4.1
   UDP + trdrd ⇌ H2O + dUDP + trdox  (cytosol)
   Genes: rmr:Rmar_0431 or abi:Aboo_1160 or jpo:G7058_09485 or sie:SCIM_0587 or siu:SII_1065

28. ATP:dUMP phosphotransferase, EC 2.7.4.4, 2.7.4.9
   dUMP + ATP + H+ ⇌ dUDP + ADP  (cytosol)
   Genes: euz:DVS28_a4362 or sie:SCIM_0443 or tbi:Tbis_3467

29. Dudp Phosphotransferase, EC 2.7.4.6
   ATP + dUDP ⇌ dUTP + ADP  (cytosol)
   Genes: sie:SCIM_0728

30. dUTP:cytidine 5'-phosphotransferase, EC 2.7.1.48
   dUTP + Cytidine ⇌ CMP + H+ + dUDP  (cytosol)
   Genes: sie:SCIM_0984 or sib:SIR_1761

31. Dutp Pyrophosphatase, EC 3.6.1.19, 3.6.1.23
   H2O + dUTP → PPi + 2 H+ + dUMP  (cytosol)
   Genes: ntr:B0W44_04475 or sib:SIR_0374 or sib:SIR_1689

32. 5'-Nucleotidase (Dump), EC 3.1.3.5
   H2O + dUMP → Phosphate + Deoxyuridine  (cytosol)
   Genes: siu:SII_1827 or bcir:C2I06_22655

33. Deoxycytidine aminohydrolase, EC 3.5.4.14, 3.5.4.5
   Deoxycytidine + H2O + H+ ⇌ NH3 + Deoxyuridine  (cytosol)
   Genes: sie:SCIM_0793 or fpr:FP2_09840 or sagp:V193_04415

34. ATP:deoxyuridine 5'-phosphotransferase, EC 2.7.1.21
   ATP + Deoxyuridine ⇌ ADP + H+ + dUMP  (cytosol)
   Genes: sie:SCIM_0857

35. Dcmp Aminohydrolase, EC 3.5.4.12
   H2O + H+ + dCMP ⇌ NH3 + dUMP  (cytosol)
   Genes: siu:SII_0842

36. 5,10-Methylenetetrahydrofolate:dUMP C-methyltransferase, EC 2.1.1.45
   5-10-Methylenetetrahydrofolate + dUMP → dTMP + Dihydrofolate  (cytosol)
   Genes: sib:SIR_0896

37. Thymidylate Kinase, EC 2.7.4.12, 2.7.4.13, 2.7.4.9
   dTMP + ATP + H+ ⇌ dTDP + ADP  (cytosol)
   Genes: euz:DVS28_a4362 or sie:SCIM_0443 or tbi:Tbis_3467

38. Dtdp Phosphotransferase, EC 2.7.4.6
   ATP + dTDP ⇌ TTP + ADP  (cytosol)
   Genes: sie:SCIM_0728

39. dTTP:cytidine 5'-phosphotransferase, EC 2.7.1.48
   TTP + Cytidine ⇌ CMP + H+ + dTDP  (cytosol)
   Genes: sie:SCIM_0984 or sib:SIR_1761

40. 5'-nucleotidase (dTMP), EC 3.1.3.35, 3.1.3.5
   H2O + dTMP → Phosphate + Thymidine  (cytosol)
   Genes: siu:SII_1827 or bcir:C2I06_22655

41. ATP:thymidine 5'-phosphotransferase, EC 2.7.1.21
   Thymidine + ATP ⇌ dTMP + ADP + H+  (cytosol)
   Genes: sie:SCIM_0857

42. dGTP:cytidine 5'-phosphotransferase, EC 2.7.1.48
   dGTP + Cytidine ⇌ CMP + H+ + dGDP  (cytosol)
   Genes: sie:SCIM_0984 or sib:SIR_1761

43. ATP:cytidine 5'-phosphotransferase, EC 2.7.1.-, 2.7.1.213, 2.7.1.48
   ATP + Cytidine ⇌ ADP + CMP + H+  (cytosol)
   Genes: sie:SCIM_0984 or sib:SIR_1761

44. GTP:cytidine 5'-phosphotransferase, EC 2.7.1.-, 2.7.1.48
   GTP + Cytidine ⇌ GDP + CMP + H+  (cytosol)
   Genes: sie:SCIM_0984 or sib:SIR_1761

45. dATP:cytidine 5'-phosphotransferase, EC 2.7.1.48
   dATP + Cytidine ⇌ CMP + H+ + dADP  (cytosol)
   Genes: sie:SCIM_0984 or sib:SIR_1761

46. CTP synthase, EC 6.3.4.2
   H2O + ATP + L-Glutamine + UTP → ADP + Phosphate + L-Glutamate + CTP + 2 H+  (cytosol)
   Genes: siu:SII_1500 or ssa:SSA_1994

47. ATP:CDP phosphotransferase, EC 2.7.4.6
   ATP + CDP ⇌ ADP + CTP  (cytosol)
   Genes: sie:SCIM_0728

48. Utp:Ammonia Ligase (Adp-Forming), EC 6.3.4.2
   ATP + NH3 + UTP → ADP + Phosphate + CTP + 2 H+  (cytosol)
   Genes: siu:SII_1500 or ssa:SSA_1994

49. Ctp:Rna Cytidylyltransferase (Dna-Directed), EC 2.7.7.48, 2.7.7.6
   PPi → CTP  (cytosol)
   Genes: sie:SCIM_1329 or sie:SCIM_1505 or sie:SCIM_1529 or sie:SCIM_0368 or coo:CCU_27490 or sib:SIR_1678

50. Atp:2'-Deoxy-5-Hydroxymethylcytidine-5'-Diphosphate Phosphotransferase, EC 2.7.4.6
   2'-Deoxy-5-hydroxymethylcytidine-5'-diphosphate + ATP ⇌ 2'-Deoxy-5-hydroxymethylcytidine-5'-triphosphate + ADP  (cytosol)
   Genes: sie:SCIM_0728

51. Deoxycytidine Triphosphate:Dna Deoxynucleotidyltransferase (Dna-Directed), EC 2.7.7.7
   PPi → dCTP  (cytosol)
   Genes: sie:SCIM_1401 or sie:SCIM_0444 or siu:SII_1736 or scoh:BZ166_03420 or rgn:RGna_12450 or soi:I872_06165 or kbs:EPA93_43445 or sib:SIR_0658 or rca:Rcas_1545 or got:AXE85_05415 or sie:SCIM_1065 or acg:AWM71_02820 or sie:SCIM_0002 or sie:SCIM_0492

52. Deoxythymidine Triphosphate:Dna Deoxynucleotidyltransferase (Dna-Directed), EC 2.7.7.7
   PPi → TTP  (cytosol)
   Genes: sie:SCIM_1401 or sie:SCIM_0444 or siu:SII_1736 or scoh:BZ166_03420 or rgn:RGna_12450 or soi:I872_06165 or kbs:EPA93_43445 or sib:SIR_0658 or rca:Rcas_1545 or got:AXE85_05415 or sie:SCIM_1065 or acg:AWM71_02820 or sie:SCIM_0002 or sie:SCIM_0492

53. 5'-Nucleotidase (Dcmp), EC 3.1.3.-, 3.1.3.5
   dCMP + H2O → Phosphate + Deoxycytidine  (cytosol)
   Genes: siu:SII_1827 or bcir:C2I06_22655

54. Cytidine-5'-Monophosphate Phosphohydrolase, EC 3.1.3.5, 3.1.3.91
   H2O + CMP → Phosphate + Cytidine  (cytosol)
   Genes: siu:SII_1827 or bcir:C2I06_22655

55. Cytidylate Kinase, EC 2.7.4.14, 2.7.4.25
   ATP + CMP + H+ ⇌ ADP + CDP  (cytosol)
   Genes: sie:SCIM_0992

56. 3-Hydroxypropionate:Nadp+ Oxidoreductase, EC 1.1.1.-, 1.1.1.298
   Hydracrylic acid + NADP ⇌ 3-Oxopropanoate + NADPH + H+  (cytosol)
   Genes: sie:SCIM_1245 or metl:U737_23575

57. 2',3'-Cyclic UMP 3'-nucleotidohydrolase, EC 3.1.4.16
   2',3'-Cyclic UMP + H2O ⇌ 3'-UMP + H+  (cytosol)
   Genes: bcir:C2I06_22655

58. 3'-nucleotidase (3'-UMP), EC 3.1.3.6
   H2O + 3'-UMP → Phosphate + Uridine  (cytosol)
   Genes: bcir:C2I06_22655

59. 2',3'-Cyclic CMP 3'-nucleotidohydrolase, EC 3.1.4.16
   2',3'-Cyclic CMP + H2O ⇌ 3'-CMP + H+  (cytosol)
   Genes: bcir:C2I06_22655

60. 3'-nucleotidase (3'-cMP), EC 3.1.3.6
   H2O + 3'-CMP → Phosphate + Cytidine  (cytosol)
   Genes: bcir:C2I06_22655

61. CARBPSYN-RXN, EC 6.3.5.5
   H2O + 2 ATP + L-Glutamine + H2CO3 → 2 ADP + Phosphate + L-Glutamate + 2 H+ + Carbamoylphosphate  (cytosol)
   Genes: sib:SIR_0865 or haxi:HAALTHF_04080n or sie:SCIM_0778

62. ASPCARBTRANS-RXN, EC 2.1.3.2
   Carbamoylphosphate + L-Aspartate → N-Carbamoyl-L-aspartate + Phosphate + H+  (cytosol)
   Genes: siu:SII_0884

63. Dihydroorotase, EC 3.5.2.3
   H+ + N-Carbamoyl-L-aspartate ⇌ S-Dihydroorotate + H2O  (cytosol)
   Genes: sib:SIR_0726

64. Dihydroorotate Dehydrogenase (Ambiguous), EC 1.3.3.1, 1.3.98.1
   O2 + S-Dihydroorotate → Orotate + H2O2  (cytosol)
   Genes: siu:SII_0247

65. OPRT, EC 2.4.2.10
   PPi + H+ + Orotidylic acid ⇌ PRPP + Orotate  (cytosol)
   Genes: sie:SCIM_0935

66. (S)-Dihydroorotate:Nad+ Oxidoreductase, EC 1.3.1.14, 1.3.3.2
   NAD + S-Dihydroorotate ⇌ NADH + H+ + Orotate  (cytosol)
   Genes: siu:SII_0707 or pmx:PERMA_0405

67. ODCase, EC 4.1.1.23
   Orotidylic acid + H+ → CO2 + UMP  (cytosol)
   Genes: sib:SIR_0696

68. Polyribonucleotide:Phosphate Uridylyltransferase, EC 2.7.7.8
   Phosphate → UDP  (cytosol)
   Genes: sib:SIR_1585

69. Polyribonucleotide:Phosphate Cytidylyltransferase, EC 2.7.7.8
   Phosphate → CDP  (cytosol)
   Genes: sib:SIR_1585

70. (Z)-3-ureidoacrylate-peracid amidohydrolase, EC 3.5.1.-, 3.5.1.110
   (2Z)-3-(carbamoylamino)prop-2-eneperoxoic acid + H2O ⇌ (2Z)-3-aminoprop-2-eneperoxoic acid + H+ + Carbamate  (cytosol)
   Genes: mir:OCQ_03240

71. Ureidoacrylate Amidohydrolase, EC 3.5.1.110
   (2Z)-3-(carbamoylamino)prop-2-enoate + H2O → (2Z)-3-aminoprop-2-enoate + H+ + Carbamate  (cytosol)
   Genes: mir:OCQ_03240

Genes: sib:SIR_0852, sie:SCIM_0610, ssa:SSA_2046, siu:SII_1038, spoa:EQM13_03920, euz:DVS28_a4362, sie:SCIM_0443, tbi:Tbis_3467, pdq:CL55_00015450, nom:AAT17_03620, taci:TDSAC_0959, tfa:BW733_11380, sie:SCIM_0350, hcv:FTV88_2844, tpr:Tpau_2496, ccun:CCUN_1331, sie:SCIM_1329, sie:SCIM_1505, sie:SCIM_1529, sie:SCIM_0368, coo:CCU_27490, sib:SIR_1678, sie:SCIM_0793, fpr:FP2_09840, sagp:V193_04415, rmr:Rmar_0431, abi:Aboo_1160, jpo:G7058_09485, sie:SCIM_0587, siu:SII_1065, sie:SCIM_0728, siu:SII_0884, sie:SCIM_0984, sib:SIR_1761, sie:SCIM_0434, sie:SCIM_0775, sie:SCIM_1401, sie:SCIM_0444, siu:SII_1736, scoh:BZ166_03420, rgn:RGna_12450, soi:I872_06165, kbs:EPA93_43445, sib:SIR_0658, rca:Rcas_1545, got:AXE85_05415, sie:SCIM_1065, acg:AWM71_02820, sie:SCIM_0002, sie:SCIM_0492, siu:SII_1827, bcir:C2I06_22655, sib:SIR_0726, sie:SCIM_0992, sie:SCIM_0489, sie:SCIM_1245, metl:U737_23575, siu:SII_1500, ssa:SSA_1994, ntr:B0W44_04475, sib:SIR_0374, sib:SIR_1689, sib:SIR_0865, haxi:HAALTHF_04080n, sie:SCIM_0778, siu:SII_0842, sib:SIR_0696, sib:SIR_1585, sie:SCIM_0857, siu:SII_0247, mir:OCQ_03240, sib:SIR_0896, sie:SCIM_0935, siu:SII_0707, pmx:PERMA_0405